SRR9206218.asm1 (Gibbons-Lab/2021_microbiome_course_data): Starch and sucrose metabolism
Organism: an organism or community that the file does not name
7 reactions and 12 genes.
The model file names no subsystems; reactions are grouped by the subsystem or pathway that their identifiers have in BiGG, VMH, KEGG or MetaCyc, so a group may be only a fragment of its pathway.

1. Beta-glucosidase (BGLA), EC 3.2.1.21, 3.2.1.74
   Cellobiose + H2O <=> 2 D-Glucose  (cytosol)
   Genes: k141_450_60 or k141_601_98
   KEGG R00306, R06104; MetaNetX MNXR96241

2. Maltose 6  phosphate glucosidase (MAL6PG), EC 3.2.1.122
   H2O + Maltose 6'-phosphate <=> D-Glucose 6-phosphate + D-Glucose  (cytosol)
   Rhea 20421, 20422; KEGG R00838, R06115; MetaNetX MNXR101336

3. Beta-glucoside kinase (BGLK)
   ATP + Cellobiose + H2O => ADP + D-Glucose 6-phosphate + D-Glucose + H+  (cytosol)
   Genes: k141_702_33
   MetaNetX MNXR96243

4. Alpha glucosidase (MALT), EC 3.2.1.20
   H2O + Maltose => 2 D-Glucose  (cytosol)
   Genes: k141_1042_161 or k141_267_13 or k141_685_12 or k141_685_13 or k141_685_14 or k141_685_5
   KEGG R00028; MetaNetX MNXR101350

5. Maltose phosphorylase (MPL), EC 2.4.1.8
   Maltose + Phosphate => Beta D Glucose 1 phosphate + D-Glucose  (cytosol)
   Genes: k141_267_14
   Rhea 21116, 21117; KEGG R01555, R06040; MetaNetX MNXR101717

6. PGMT_2
   Beta D Glucose 1 phosphate => D-Glucose 6-phosphate  (cytosol)
   Genes: k141_267_15

7. MNXR86162 (PEPA)
   Maltose + Phosphate => H2O + Maltose 6'-phosphate  (cytosol)
   Genes: k141_1401_3